One subsystem of Model Exported from COBRA Toolbox (hongzhonglu/yeast_GEM_multi_omics_analysis), a genome-scale metabolic model of Saccharomyces cerevisiae S288C: 13 reactions and 10 genes.

1. indole-3-pyruvate decarboxylase
   H+ + indole-3-pyruvate → CO2 + indol-3-ylacetaldehyde  (cytoplasm)
   Genes: PDC6 [YGR087C] or PDC1 [YLR044C] or PDC5 [YLR134W]

2. aldehyde dehydrogenase (indole-3-acetaldehyde, NADP)
   H2O + indol-3-ylacetaldehyde + NADP(+) → 2 H+ + indole-3-acetate + NADPH  (cytoplasm)
   Genes: ALD6 [YPL061W]

3. L-tryptophan:oxygen 2,3-oxidoreductase (decyclizing)
   L-tryptophan + oxygen → N-formyl-L-kynurenine  (cytoplasm)
   Genes: BNA2 [YJR078W]

4. N-formyl-L-kynurenine amidohydrolase
   H2O + N-formyl-L-kynurenine → formate + H+ + L-kynurenine  (cytoplasm)
   Genes: BNA7 [YDR428C]

5. kynureninase
   H2O + L-kynurenine → anthranilate + H+ + L-alanine  (cytoplasm)
   Genes: BNA5 [YLR231C]

6. kynurenine aminotransferase
   L-kynurenine + pyruvate ⇌ H2O + L-alanine + kynurenic acid  (cytoplasm)
   Genes: BNA3 [YJL060W]
   Note: MetaNetX ID curated (PR #220) | alternative MetaNetX ID MNXR99596 (PR #220) | model.S(610,847) curated (PR #222)

7. spontaneous kynurenic acid to quinaldic acid
   2 H+ + NADPH + kynurenic acid → H2O + NADP(+) + quinaldic acid  (cytoplasm)
   Note: MetaNetX ID curated (PR #220) | KEGG ID curated (PR #220) | model.S(951,848) curated (PR #222) | model.S(955,848) curated (PR #222) | model.S(610,848) curated (PR #222) | model.S(601,848) curated (PR #222)

8. kynurenine 3-monooxygenase
   H+ + L-kynurenine + NADPH + oxygen → 3-hydroxy-L-kynurenine + H2O + NADP(+)  (cytoplasm)
   Genes: BNA4 [YBL098W]

9. 3-hydroxy-L-kynurenine hydrolase
   3-hydroxy-L-kynurenine + H2O → 3-hydroxyanthranilate + H+ + L-alanine  (cytoplasm)
   Genes: BNA5 [YLR231C]
   Note: model.S(601,40) curated (PR #222)

10. 3-hydroxyanthranilate 3,4-dioxygenase
   3-hydroxyanthranilate + oxygen → 2-amino-3-carboxymuconate-6-semialdehyde  (cytoplasm)
   Genes: BNA1 [YJR025C]
   Note: KEGG ID curated (PR #220) | model.S(601,42) curated (PR #222)

11. spontaneous 2-amino-3-carboxymuconate-6-semialdehyde to quinolinate
   2-amino-3-carboxymuconate-6-semialdehyde → H+ + H2O + quinolinate  (cytoplasm)
   Note: model.S(601,849) curated (PR #222)

12. 3-hydroxykynurenine aminotransferase (2-oxoglutarate)
   2-oxoglutarate + 3-hydroxy-L-kynurenine → H2O + L-glutamate + xanthurenate  (cytoplasm)
   Genes: BNA3 [YJL060W]
   Note: New rxns from databases curation (PR #304)

13. kynurenine aminotransferase (2-oxoglutarate)
   2-oxoglutarate + L-kynurenine → L-glutamate + 4-(2-aminophenyl)-2,4-dioxobutanoate  (cytoplasm)
   Genes: BNA3 [YJL060W]
   Note: New rxns from databases curation (PR #304)

Genes: BNA5, BNA1, ALD6, PDC6, PDC1, PDC5, BNA4, BNA2, BNA7, BNA3

Subsystem: Tryptophan metabolism